sucrose degradation II (sucrose synthase) in an organism or community that the file does not name
Subsystem of Borkfalkia_sp904373255_corn_gapFilled_adapted (ParkinsonLab/Chicken_microbiome), a genome-scale metabolic model of an organism or community that the file does not name. It holds 5 reactions and 1 gene.

1. alpha-D-Glucose 1-phosphate 1,6-phosphomutase (rxn00704_c0), EC 5.4.2.2, 2.7.5.1
   Glucose-1-phosphate <=> D-glucose-6-phosphate  (cytosol)
   Genes: k141_95_4513_5859
   KEGG R08639; MetaNetX MNXR102548

2. D-Ribose 1,5-phosphomutase (rxn00778_c0), EC 5.4.2.2, 2.7.5.1
   Ribose 1-phosphate <=> ribose-5-phosphate  (cytosol)
   Genes: k141_95_4513_5859
   MetaNetX MNXR106810

3. alpha-D-Hexose 1-phosphate 1,6-phosphomutase (rxn02379_c0), EC 5.4.2.2, 2.7.5.1
   alpha-D-Hexose 1-phosphate <=> alpha-D-Hexose 6-phosphate  (cytosol)
   Genes: k141_95_4513_5859
   KEGG R03319; MetaNetX MNXR108091

4. alpha-D-glucose 1,6-phosphomutase (rxn12204_c0), EC 5.4.2.2, 2.7.5.1
   Glucose-1-phosphate <=> beta-D-Glucose 6-phosphate  (cytosol)
   Genes: k141_95_4513_5859

5. D-Ribose 1,5-phosphomutase (rxn15115_c0), EC 5.4.2.2, 2.7.5.1
   Ribose 1-phosphate <=> alpha-D-Ribose 5-phosphate  (cytosol)
   Genes: k141_95_4513_5859